Tryptophan metabolism - Rhizorhabdus wittichii DC-6
KEGG pathway sphd00380
Organism: Rhizorhabdus wittichii DC-6 (Prokaryotes > Bacteria > Alphaproteobacteria > Rhizorhabdus)
Genes are placed on KEGG's reference pathway by orthology. The organism may not use every step.
Class: Metabolism > Amino acid metabolism

Tryptophan metabolism, tryptophan => kynurenine => 2-aminomuconate (module M00038, partly present)
1) L-Tryptophan => L-Formylkynurenine. Reaction R00678. No gene is listed for this step.
2) L-Formylkynurenine => L-Kynurenine. Reaction R01959. No gene is listed for this step.
3) L-Kynurenine => 3-Hydroxy-L-kynurenine. Reaction R01960. No gene is listed for this step.
4) 3-Hydroxy-L-kynurenine => 3-Hydroxyanthranilate. 3-Hydroxy-L-kynurenine + H2O <=> 3-Hydroxyanthranilate + L-Alanine (R02668, EC 3.7.1.3). Catalysed by kynureninase: HY78_23305.
5) 3-Hydroxyanthranilate => 2-Amino-3-carboxymuconate semialdehyde. 3-Hydroxyanthranilate + Oxygen <=> 2-Amino-3-carboxymuconate semialdehyde (R02665, EC 1.13.11.6). Catalysed by 3-hydroxyanthranilate 3,4-dioxygenase: HY78_06665.
6) 2-Amino-3-carboxymuconate semialdehyde => 2-Aminomuconate semialdehyde. 2-Amino-3-carboxymuconate semialdehyde <=> 2-Aminomuconate semialdehyde + CO2 (R04323, EC 4.1.1.45). Catalysed by aminocarboxymuconate-semialdehyde decarboxylase: HY78_06660, HY78_16820, HY78_17170, HY78_13985, HY78_13960.
7) 2-Aminomuconate semialdehyde => 2-Aminomuconate. 2-Aminomuconate semialdehyde + NAD+ + H2O <=> 2-Aminomuconate + H+ + NADH (R03889, EC 1.2.1.32). Catalysed by aminomuconate-semialdehyde/2-hydroxymuconate-6-semialdehyde dehydrogenase: HY78_06685.

Further reactions
3-Hydroxyanthranilate => Cinnavalininate. 2 3-Hydroxyanthranilate + 4 Oxygen <=> Cinnavalininate + 2 Superoxide + 2 Hydrogen peroxide + 2 H+ (R02670, EC 1.11.1.6). Catalysed by catalase: HY78_05600, HY78_26810.
Indole-3-acetaldehyde => Indole-3-acetate. Indole-3-acetaldehyde + NAD+ + H2O <=> Indole-3-acetate + NADH + H+ (R02678, EC 1.2.1.3). Catalysed by aldehyde dehydrogenase (NAD+): HY78_17495, HY78_15620, HY78_21515, HY78_26190.
(Indol-3-yl)acetamide => Indole-3-acetate. (Indol-3-yl)acetamide + H2O <=> Indole-3-acetate + Ammonia (R03096, EC 3.5.1.4, 3.5.1.-). Catalysed by amidase: HY78_03165, HY78_09320, HY78_09970, HY78_21915, HY78_17340, HY78_22965, HY78_12405; indoleacetamide hydrolase: HY78_23040.
3-Indoleacetonitrile => Indole-3-acetate. 3-Indoleacetonitrile + 2 H2O <=> Indole-3-acetate + Ammonia (R03093, EC 3.5.5.1). Catalysed by nitrilase: HY78_22535, HY78_21575.
L-Formylkynurenine => Formylanthranilate. L-Formylkynurenine + H2O <=> Formylanthranilate + L-Alanine (R03936, EC 3.7.1.3). Catalysed by kynureninase: HY78_23305.
L-Kynurenine => Anthranilate. L-Kynurenine + H2O <=> Anthranilate + L-Alanine (R00987, EC 3.7.1.3). Catalysed by kynureninase: HY78_23305.
2-Oxoadipate => Glutaryl-CoA. 2-Oxoadipate + CoA + NAD+ <=> Glutaryl-CoA + CO2 + NADH + H+ (R01933, EC 1.2.1.-). Catalysed by dihydrolipoyl dehydrogenase: HY78_19745, HY78_20090, HY78_22800; 2-oxoglutarate dehydrogenase E2 component (dihydrolipoamide succinyltransferase): HY78_20085, HY78_22890.
Glutaryl-CoA => Crotonoyl-CoA. Glutaryl-CoA + Electron-transferring flavoprotein <=> Crotonoyl-CoA + Reduced electron-transferring flavoprotein + CO2 (R02488, EC 1.3.8.6). Catalysed by glutaryl-CoA dehydrogenase: HY78_22585.
Crotonoyl-CoA => (S)-3-Hydroxybutanoyl-CoA. (S)-3-Hydroxybutanoyl-CoA <=> Crotonoyl-CoA + H2O (R03026, EC 4.2.1.17). Catalysed by enoyl-CoA hydratase: HY78_16570, HY78_23415.
Acetoacetyl-CoA => Acetyl-CoA. 2 Acetyl-CoA <=> CoA + Acetoacetyl-CoA (R00238, EC 2.3.1.9). Catalysed by acetyl-CoA C-acetyltransferase: HY78_06090, HY78_06120, HY78_06260, HY78_11025, HY78_17625, HY78_23500, HY78_28920, HY78_16305, HY78_24790, HY78_16730, HY78_21485, HY78_17760, HY78_26385, HY78_18260, HY78_18395.
2-Aminomuconate => gamma-Oxalocrotonate. 2-Aminomuconate + H2O <=> gamma-Oxalocrotonate + Ammonia (R03887, EC 3.5.99.5). Catalysed by 2-aminomuconate deaminase: HY78_06670.
5-Hydroxyindoleacetaldehyde => 5-Hydroxyindoleacetate. 5-Hydroxyindoleacetaldehyde + NAD+ + H2O <=> 5-Hydroxyindoleacetate + H+ + NADH (R04903, EC 1.2.1.3). Catalysed by aldehyde dehydrogenase (NAD+): HY78_17495, HY78_15620, HY78_21515, HY78_26190.
